P2_A3 (Mvgnu/glyclact): Fructose and mannose metabolism
Organism: an organism or community that the file does not name
4 reactions and 3 genes.
The model file names no subsystems; reactions are grouped by the subsystem or pathway that their identifiers have in BiGG, VMH, KEGG or MetaCyc, so a group may be only a fragment of its pathway.

- ATP + D-Galactose => ADP + D-Galactose 6-phosphate + H+ in the cytosol. A6PAG, no gene assigned.
- D-Fructose 1-phosphate <=> Dihydroxyacetone phosphate + D-Glyceraldehyde in the cytosol. D Fructose 1 phosphate D glyceraldehyde 3 phosphate lyase (EC 4.1.2.13), encoded by JCDJINHA_04342. Rhea 30851, 30852; KEGG R02568; MetaNetX MNXR99460.
- GTP + H+ + D-Mannose 1-phosphate => GDP-D-mannose + Diphosphate in the cytosol. Mannose 1 phosphate guanylyltransferase (EC 2.7.7.13), encoded by JCDJINHA_00511. Rhea 15229, 15230; KEGG R00885; MetaNetX MNXR101375.
- Nicotinamide adenine dinucleotide + D-Sorbitol => D-Fructose + H+ + Nicotinamide adenine dinucleotide - reduced in the cytosol. D sorbitol dehydrogenase  D fructose producing (EC 1.1.1.14, 1.1.1.15), encoded by JCDJINHA_03683. Rhea 33031, 33032; KEGG R00875; MetaNetX MNXR104283.

Genes: JCDJINHA_04342, JCDJINHA_00511, JCDJINHA_03683